One subsystem of P3_B3 (Mvgnu/glyclact), a genome-scale metabolic model of an organism or community that the file does not name: 5 reactions and 2 genes.
The model file names no subsystems; reactions are grouped by the subsystem or pathway that their identifiers have in BiGG, VMH, KEGG or MetaCyc, so a group may be only a fragment of its pathway.

1. Dihydropyrimidinase (5,6-dihydrouracil), EC 3.5.2.2
   5,6-dihydrouracil + H2O -> N-Carbamoyl-beta-alanine + H+  (cytosol)

2. B-ureidopropionase, EC 3.5.1.6
   N-Carbamoyl-beta-alanine + H2O + 2 H+ -> Beta-Alanine + CO2 + Ammonium  (cytosol)
   Genes: KONNABIK_00759

3. Dihydropyrimidinase (dihydrothymine), EC 3.5.2.2
   5,6-Dihydrothymine + H2O -> 3-Ureidoisobutyrate + H+  (cytosol)

4. Beta-ureidopropionase (D-3-amino-isobutanoate forming)
   3-Ureidoisobutyrate + H2O + 2 H+ -> D-3-Amino-isobutanoate + CO2 + Ammonium  (cytosol)
   Genes: KONNABIK_01399

5. Dihydrothymin dehydrogenase (NADP), EC 1.3.1.2
   5,6-Dihydrothymine + Nicotinamide adenine dinucleotide phosphate <-> H+ + Nicotinamide adenine dinucleotide phosphate - reduced + Thymine  (cytosol)

Subsystem: Pyrimidine catabolism